M_barkeri_iAF692 (ankueken/network_reduction_by_balanced_complexes): Nucleotide Metabolism
Organism: an organism or community that the file does not name
9 reactions.
The model file names no subsystems; reactions are grouped by the subsystem or pathway that their identifiers have in BiGG, VMH, KEGG or MetaCyc, so a group may be only a fragment of its pathway.

- ATP C10H12N5O13P3 + Ammonium + UTP C9H11N2O15P3 -> ADP C10H12N5O10P2 + CTP C9H12N3O14P3 + 2 H+ + Phosphate in the cytosol. CTP synthase  NH3 (EC 6.3.4.2), no gene assigned.
- DATP C10H12N5O12P3 + H2O -> DADP C10H12N5O9P2 + H+ + Phosphate in the cytosol. NTP2, no gene assigned.
- DCTP C9H12N3O13P3 + H2O -> DCDP C9H12N3O10P2 + H+ + Phosphate in the cytosol. NTP6 (EC 3.6.1.15), no gene assigned.
- DUTP C9H11N2O14P3 + H2O -> DUDP C9H11N2O11P2 + H+ + Phosphate in the cytosol. NTP8 (EC 3.6.1.15, 3.6.1.39), no gene assigned.
- DTTP C10H13N2O14P3 + H2O -> DTDP C10H13N2O11P2 + H+ + Phosphate in the cytosol. DTTP nucleotidohydrolase (EC 3.6.1.39, 3.6.1.5), no gene assigned.
- ADP C10H12N5O10P2 + Diphosphate -> AMP C10H12N5O7P + Inorganic triphosphate in the cytosol. Adenylate kinase (Inorganic triphosphate) (EC 2.7.4.3), no gene assigned.
- AMP C10H12N5O7P + Inorganic triphosphate -> ADP C10H12N5O10P2 + Diphosphate in the cytosol. Adenylate kinase (Inorganic triphosphate) (EC 2.7.4.3), no gene assigned.
- dhor_S + Coenzyme ferredoxin 420-2 (oxidized) -> Coenzyme ferredoxin 420-2 (reduced) + Orotate C5H3N2O4 in the cytosol. DHORD7, no gene assigned.
- Coenzyme ferredoxin 420-2 (reduced) + Orotate C5H3N2O4 -> dhor_S + Coenzyme ferredoxin 420-2 (oxidized) in the cytosol. DHORD7, no gene assigned.